EMBL GEMs Actinomyces cardiffensis F0333: Methionine Metabolism
Organism: Actinomyces cardiffensis F0333
16 reactions and 9 genes.
The model file names no subsystems; reactions are grouped by the subsystem or pathway that their identifiers have in BiGG, VMH, KEGG or MetaCyc, so a group may be only a fragment of its pathway.

1. Adenosylhomocysteinase, EC 3.3.1.1
   S-Adenosyl-L-homocysteine + H2O <-> Adenosine + L-Homocysteine  (cytosol)

2. Cystathionine beta synthase, EC 4.2.1.22
   L-Homocysteine + L-Serine -> L-Cystathionine + H2O  (cytosol)

3. Cystathionine b-lyase, EC 4.4.1.8
   L-Cystathionine + H2O -> L-Homocysteine + Ammonium + Pyruvate  (cytosol)
   Genes: FFA61_RS07450 or FFA61_RS05855

4. Methionine synthase, EC 2.1.1.13
   5-Methyltetrahydrofolate + L-Homocysteine -> H+ + L-Methionine + 5,6,7,8-Tetrahydrofolate  (cytosol)

5. Methionine adenosyltransferase, EC 2.5.1.6
   ATP + H2O + L-Methionine -> S-Adenosyl-L-methionine + Phosphate + Diphosphate  (cytosol)
   Genes: metK

6. Methionine oxidation (spontaneous)
   Hydrogen peroxide + L-Methionine -> H2O + L-Methionine Sulfoxide  (cytosol)
   Genes: none (spontaneous)

7. L-methionine-S-oxide reductase, EC 1.8.4.14
   L-Methionine Sulfoxide + Reduced thioredoxin -> H2O + L-Methionine + Oxidized thioredoxin  (cytosol)
   Genes: msrA and trxA

8. Methionine oxidation 2 (spontaneous)
   Hydrogen peroxide + L-Methionine -> H2O + L-methionine-R-sulfoxide  (cytosol)
   Genes: none (spontaneous)

9. L-methionine-R-sulfoxide reductase, EC 1.8.4.14
   L-methionine-R-sulfoxide + Reduced thioredoxin -> H2O + L-Methionine + Oxidized thioredoxin  (cytosol)
   Genes: msrB or (msrB and trxA)

10. S-adenosylhomocysteine nucleosidase, EC 3.2.2.9
   S-Adenosyl-L-homocysteine + H2O -> Adenine + S-Ribosyl-L-homocysteine  (cytosol)
   Genes: mtnN

11. S-ribosylhomocysteine cleavage enzyme, EC 4.4.1.21
   S-Ribosyl-L-homocysteine -> 4,5-dihydroxy-2,3-pentanedione + L-Homocysteine  (cytosol)
   Genes: FFA61_RS02830

12. 4,5-dihydroxy-2,3-pentanedione cyclization (spontaneous)
   4,5-dihydroxy-2,3-pentanedione -> H2O + 4-hydroxy-5-methyl-3(2H)-furanone  (cytosol)
   Genes: none (spontaneous)

13. Homoserine O trans acetylase, EC 2.3.1.31
   Acetyl-CoA + L-Homoserine <-> CoA + O Acetyl L homoserine  (cytosol)
   Genes: metX or FFA61_RS07450

14. O acetylhomoserine  thiol  lyase, EC 2.5.1.49
   Hydrogen sulfide + O Acetyl L homoserine -> Acetate + H+ + L-Homocysteine  (cytosol)
   Genes: FFA61_RS07450

15. Homoserine O-succinyltransferase, EC 2.3.1.46
   L-Homoserine + Succinyl-CoA -> CoA + O-Succinyl-L-homoserine  (cytosol)

16. O-succinylhomoserine lyase (H2S), EC 2.5.1.48
   Hydrogen sulfide + O-Succinyl-L-homoserine -> H+ + L-Homocysteine + Succinate  (cytosol)
   Genes: FFA61_RS07450

Genes: mtnN, FFA61_RS07450, FFA61_RS05855, metX, metK, msrA, trxA, msrB, FFA61_RS02830